Porphyrin and chlorophyll metabolism in an organism or community that the file does not name
Subsystem of iMK_draft05 (jdtibochab/sensitivityAnalysis), a genome-scale metabolic model of an organism or community that the file does not name. It holds 27 reactions and 47 genes.
The model file names no subsystems; reactions are grouped by the subsystem or pathway that their identifiers have in BiGG, VMH, KEGG or MetaCyc, so a group may be only a fragment of its pathway.

- Divinylprotochlorophyllide a + H+ + NADPH <=> NADP+ + Protochlorophyllide a in the chloroplast. Divinylprotochlorophyllide vinyl-reductase, encoded by CylT008684-RA or CylT011882-RA. Reaction included by getModelFromHomology
- H+ + NADPH + Photon + Protochlorophyllide a => Chlorophyllide a + NADP+ in the chloroplast. Protochlorophyllide oxidoreductase (light-dependent), encoded by CylT000253-RA or CylT020188-RA. Reaction included by getModelFromHomology
- Chlorophyllide a + NADP+ <=> Divinyl chlorophyllide a + H+ + NADPH in the chloroplast. Divinyl chlorophyllide vinyl-reductase (EC 1.3.1.75), encoded by CylT008684-RA or CylT011882-RA. Reaction included by getModelFromHomology
- Chlorophyllide a + Phytyl diphosphate => Chlorophyll a + Diphosphate in the chloroplast. Chlorophyll A synthase, encoded by CylT014220-RA. Reaction included by getModelFromHomology
- Divinylprotochlorophyllide a + H+ + NADPH + Photon => Divinyl chlorophyllide a + NADP+ in the chloroplast. Divinylprotochlorophyllide oxidoreductase (light-dependent), encoded by CylT000253-RA or CylT020188-RA. Reaction included by getModelFromHomology
- 5-Amino-4-oxopentanoate <=> L-Glutamate 1-semialdehyde in the chloroplast. Glutamate-1-semialdehyde aminotransferase (EC 5.4.3.8), encoded by CylT004422-RA or CylT010299-RA. Reaction included by getModelFromHomology
- 4 Ammonium + Hydroxymethylbilane <=> H2O + 4 Porphobilinogen in the chloroplast. Porphobilinogen deaminase (EC 2.5.1.61, 4.3.1.8), encoded by CylT004728-RA or CylT006640-RA or CylT007439-RA or CylT011249-RA or CylT013339-RA. Reaction included by getModelFromHomology
- 2 5-Amino-4-oxopentanoate => H+ + 2 H2O + Porphobilinogen in the chloroplast. Porphobilinogen synthase (EC 4.2.1.24), encoded by CylT004195-RA or CylT007637-RA or CylT010986-RA or CylT013609-RA or CylT020589-RA. Reaction included by getModelFromHomology
- H+ + L-Glutamyl-tRNA(Glu) + NADPH => L-Glutamate 1-semialdehyde + NADP+ + TRNA (Glu) in the chloroplast. Glutamyl-tRNA reductase (EC 1.2.1.70), encoded by CylT020735-RA. Reaction included by getModelFromHomology
- H2O + Heme O C49H56FeN4O5 + 2 NADP+ => 2 H+ + Heme A C49H55FeN4O6 + 2 NADPH in the mitochondria. Heme a synthase (mitochondria), encoded by CylT000376-RA. Reaction included by getModelFromHomology
- 4 H+ + Uroporphyrinogen III => 4 CO2 + Coproporphyrinogen III in the cytosol. Uroporphyrinogen decarboxylase (uroporphyrinogen III) (EC 4.1.1.37), encoded by CylT000503-RA. Reaction included by getModelFromHomology
- Hydroxymethylbilane => H2O + Uroporphyrinogen III in the chloroplast. Uroporphyrinogen III synthase (EC 4.2.1.75), encoded by CylT001272-RA. Reaction included by getModelFromHomology
- 4 H+ + Uroporphyrinogen III => 4 CO2 + Coproporphyrinogen III in the chloroplast. Uroporphyrinogen decarboxylase (uroporphyrinogen III) (EC 4.1.1.37), encoded by CylT003473-RA or CylT008695-RA or CylT009823-RA or CylT028085-RA. Reaction included by getModelFromHomology
- Coproporphyrinogen III + 2 H+ + 2 O2 => 2 CO2 + 2 Hydrogen peroxide + Protoporphyrinogen IX in the chloroplast. Coproporphyrinogen III oxidase (O2 required) (EC 1.3.3.3), encoded by CylT006288-RA or CylT007917-RA or CylT011250-RA or CylT021257-RA. Reaction included by getModelFromHomology
- 3 O2 + Protoporphyrinogen IX => 3 Hydrogen peroxide + Protoporphyrin in the chloroplast. Protoporphyrinogen IX oxidase (EC 1.3.3.4), encoded by CylT019536-RA. Reaction included by getModelFromHomology
- Fe2+ + Protoporphyrin => 2 H+ + Protoheme C34H30FeN4O4 in the chloroplast. Ferrochelatase (EC 4.99.1.1), encoded by CylT006515-RA. Reaction included by getModelFromHomology
- Protoheme C34H30FeN4O4 + Apocytochrome c <=> Cytochrome c in the chloroplast. Heme c ligase (chloroplast) (EC 4.4.1.17), encoded by CylT008746-RA.
- 3 H+ + 3 NADPH + 3 O2 + Protoheme C34H30FeN4O4 => Biliverdin cytosol + Carbon monoxide + Fe2+ + 3 H2O + 3 NADP+ in the chloroplast. Heme oxygenase (EC 1.14.99.3), encoded by CylT000919-RA or CylT014405-RA.
- Biliverdin cytosol + 2 H+ + 2 Reduced ferredoxin => 15,16-Dihydrobiliverdin + 2 Oxidized ferredoxin in the chloroplast. 15,16-dihydrobiliverdin:ferredoxin oxidoreductase, encoded by CylT000499-RA. Reaction included by getModelFromHomology
- 15,16-Dihydrobiliverdin + 2 H+ + 2 Reduced ferredoxin => (3Z)-Phycoerythrobilin + 2 Oxidized ferredoxin in the chloroplast. Phycoerythrobilin:ferredoxin oxidoreductase, encoded by CylT003627-RA. Reaction included by getModelFromHomology
- 4 Fe2+ + 4 H+ + O2 => 2 H2O + 4 Iron (Fe3+) in the chloroplast. Ferroxidase (EC 1.16.3.1), encoded by CylT021874-RA or CylT027027-RA.
- ATP C10H12N5O13P3 + H2O + Protoporphyrin + Magnesium => ADP C10H12N5O10P2 + H+ + Magnesium protoporphyrin + Phosphate in the chloroplast. Mg-protoporphyrin IX magnesium-lyase (EC 6.6.1.1), encoded by CylT004959-RA or CylT007191-RA or CylT007200-RA or CylT011487-RA or CylT011488-RA or CylT012320-RA.
- Magnesium protoporphyrin IX monomethyl ester + S-Adenosyl-L-homocysteine <=> Magnesium protoporphyrin + S-Adenosyl-L-methionine in the chloroplast. S-adenosyl-L-methionine:Mg-protoporphyrin IX methyltransferase, encoded by CylT003316-RA. Reaction included by getModelFromHomology
- 2 S-Adenosyl-L-methionine + Uroporphyrinogen III => 2 H+ + 2 S-Adenosyl-L-homocysteine + Dihydrosirohydrochlorin in the chloroplast. Uroporphyrinogen methyltransferase (EC 2.1.1.107), encoded by CylT016026-RA.
- Diphosphate + Heme O C49H56FeN4O5 <=> Farnesyl diphosphate + H2O + Protoheme C34H30FeN4O4 in the cytosol. Heme O synthase (EC 2.5.1.-), encoded by CylT000755-RA. Reaction included by getModelFromHomology
- Protoheme C34H30FeN4O4 + Apocytochrome c <=> Cytochrome c in the mitochondria. Heme c ligase (mitochondria) (EC 4.4.1.17), encoded by CylT008746-RA.
- ATP C10H12N5O13P3 + H2O + Magnesium + Protoporphyrin <=> ADP C10H12N5O10P2 + 3 H+ + Phosphate + Magnesium protoporphyrin in the cytosol. Mg-protoporphyrin IX magnesium-lyase (EC 6.6.1.1), encoded by CylT004959-RA or CylT007191-RA or CylT007200-RA or CylT011487-RA or CylT011488-RA or CylT012320-RA.

Genes: CylT008684-RA, CylT011882-RA, CylT000253-RA, CylT020188-RA, CylT003473-RA, CylT008695-RA, CylT009823-RA, CylT028085-RA, CylT006515-RA, CylT004422-RA, CylT010299-RA, CylT003316-RA, CylT004728-RA, CylT006640-RA, CylT007439-RA, CylT011249-RA, CylT013339-RA, CylT004195-RA, CylT007637-RA, CylT010986-RA, CylT013609-RA, CylT020589-RA, CylT006288-RA, CylT007917-RA, CylT011250-RA, CylT021257-RA, CylT019536-RA, CylT020735-RA, CylT000376-RA, CylT014220-RA, CylT000503-RA, CylT001272-RA, CylT000755-RA, CylT000499-RA, CylT003627-RA, CylT021874-RA, CylT027027-RA, CylT008746-RA, CylT000919-RA, CylT014405-RA, CylT004959-RA, CylT007191-RA, CylT007200-RA, CylT011487-RA, CylT011488-RA, CylT012320-RA, CylT016026-RA